A KEGG organism pathway
Organism: Idiomarina loihiensis GSL 199 (Prokaryotes > Bacteria > other Gammaproteobacteria > Idiomarina) (part 2 of 7)
Derived from the reference map by orthology, which does not show that the pathway is active here.

[Reaction sequence 6]
2) L-Glutamyl-tRNA(Glu) <=> (S)-4-Amino-5-oxopentanoate. L-Glutamyl-tRNA(Glu) + NADPH + H+ <=> (S)-4-Amino-5-oxopentanoate + tRNA(Glu) + NADP+ (R04109, EC 1.2.1.70). Catalysed by glutamyl-tRNA reductase: K734_04655.
3) (S)-4-Amino-5-oxopentanoate <=> 5-Aminolevulinate. 5-Aminolevulinate <=> (S)-4-Amino-5-oxopentanoate (R02272, EC 5.4.3.8). Catalysed by glutamate-1-semialdehyde 2,1-aminomutase: K734_11305.
4) 5-Aminolevulinate <=> Porphobilinogen. 2 5-Aminolevulinate <=> Porphobilinogen + 2 H2O (R00036, EC 4.2.1.24). Catalysed by porphobilinogen synthase: K734_11905.
5) Porphobilinogen <=> Hydroxymethylbilane. 4 Porphobilinogen + H2O <=> Hydroxymethylbilane + 4 Ammonia (R00084, EC 2.5.1.61). Catalysed by hydroxymethylbilane synthase: hemC (K734_12870).
6) Hydroxymethylbilane <=> Uroporphyrinogen III. Hydroxymethylbilane <=> Uroporphyrinogen III + H2O (R03165, EC 4.2.1.75). Catalysed by uroporphyrinogen-III synthase: K734_12875.
7) Uroporphyrinogen III <=> Coproporphyrinogen III. Uroporphyrinogen III <=> Coproporphyrinogen III + 4 CO2 (R03197, EC 4.1.1.37). Catalysed by uroporphyrinogen decarboxylase: K734_11610.
8) Coproporphyrinogen III <=> Protoporphyrinogen IX. Coproporphyrinogen III + Oxygen <=> Protoporphyrinogen IX + 2 CO2 + 2 H2O (R03220, EC 1.3.3.3). Catalysed by coproporphyrinogen III oxidase: K734_00115. Alternatively: Coproporphyrinogen III + 2 S-Adenosyl-L-methionine <=> Protoporphyrinogen IX + 2 CO2 + 2 L-Methionine + 2 5'-Deoxyadenosine (R06895, EC 1.3.98.3). Catalysed by oxygen-independent coproporphyrinogen III oxidase: K734_00950.
9) Protoporphyrinogen IX <=> Protoporphyrin. Protoporphyrinogen IX + 3 Acceptor <=> Protoporphyrin + 3 Reduced acceptor (R12605, EC 1.3.99.-). Catalysed by protoporphyrinogen IX oxidase: K734_11295.
10) Protoporphyrin <=> Heme. Protoporphyrin + Fe2+ <=> Heme + 2 H+ (R00310, EC 4.98.1.1). Catalysed by protoporphyrin/coproporphyrin ferrochelatase: K734_11815.

[Reaction sequence 7]
1) 5-Phospho-alpha-D-ribose 1-diphosphate <=> 1-(5-Phospho-D-ribosyl)-ATP. 1-(5-Phospho-D-ribosyl)-ATP + Diphosphate <=> ATP + 5-Phospho-alpha-D-ribose 1-diphosphate (R01071, EC 2.4.2.17). Catalysed by ATP phosphoribosyltransferase: hisG (K734_09235).
2) 1-(5-Phospho-D-ribosyl)-ATP <=> Phosphoribosyl-AMP. 1-(5-Phospho-D-ribosyl)-ATP + H2O <=> Phosphoribosyl-AMP + Diphosphate (R04035, EC 3.6.1.31). Catalysed by phosphoribosyl-AMP cyclohydrolase / phosphoribosyl-ATP pyrophosphohydrolase: K734_09270.
3) Phosphoribosyl-AMP <=> 5-(5-Phospho-D-ribosylaminoformimino)-1-(5-phosphoribosyl)-imidazole-4-carboxamide. Phosphoribosyl-AMP + H2O <=> 5-(5-Phospho-D-ribosylaminoformimino)-1-(5-phosphoribosyl)-imidazole-4-carboxamide (R04037, EC 3.5.4.19). Catalysed by phosphoribosyl-AMP cyclohydrolase / phosphoribosyl-ATP pyrophosphohydrolase: K734_09270.
4) 5-(5-Phospho-D-ribosylaminoformimino)-1-(5-phosphoribosyl)-imidazole-4-carboxamide <=> N-(5'-Phospho-D-1'-ribulosylformimino)-5-amino-1-(5''-phospho-D-ribosyl)-4-imidazolecarboxamide (R04640, EC 5.3.1.16). Catalysed by phosphoribosylformimino-5-aminoimidazole carboxamide ribotide isomerase: K734_09260.
5) N-(5'-Phospho-D-1'-ribulosylformimino)-5-amino-1-(5''-phospho-D-ribosyl)-4-imidazolecarboxamide <=> D-erythro-1-(Imidazol-4-yl)glycerol 3-phosphate. N-(5'-Phospho-D-1'-ribulosylformimino)-5-amino-1-(5''-phospho-D-ribosyl)-4-imidazolecarboxamide + L-Glutamine <=> D-erythro-1-(Imidazol-4-yl)glycerol 3-phosphate + 1-(5'-Phosphoribosyl)-5-amino-4-imidazolecarboxamide + L-Glutamate (R04558, EC 4.3.2.10). Catalysed by imidazole glycerol-phosphate synthase subunit HisF: K734_09265; imidazole glycerol-phosphate synthase subunit HisH: K734_09255.
6) D-erythro-1-(Imidazol-4-yl)glycerol 3-phosphate <=> 3-(Imidazol-4-yl)-2-oxopropyl phosphate. D-erythro-1-(Imidazol-4-yl)glycerol 3-phosphate <=> 3-(Imidazol-4-yl)-2-oxopropyl phosphate + H2O (R03457, EC 4.2.1.19). Catalysed by imidazoleglycerol-phosphate dehydratase / histidinol-phosphatase: K734_09250.
7) 3-(Imidazol-4-yl)-2-oxopropyl phosphate <=> L-Histidinol phosphate. L-Histidinol phosphate + 2-Oxoglutarate <=> 3-(Imidazol-4-yl)-2-oxopropyl phosphate + L-Glutamate (R03243, EC 2.6.1.9). Catalysed by histidinol-phosphate aminotransferase: K734_06825, K734_09245.
8) L-Histidinol phosphate <=> L-Histidinol. L-Histidinol phosphate + H2O <=> L-Histidinol + Orthophosphate (R03013, EC 3.1.3.15). Catalysed by imidazoleglycerol-phosphate dehydratase / histidinol-phosphatase: K734_09250.
9) L-Histidinol <=> L-Histidinal. L-Histidinol + NAD+ <=> L-Histidinal + NADH + H+ (R03012, EC 1.1.1.23). Catalysed by histidinol dehydrogenase: K734_09240.
10) L-Histidinal <=> L-Histidine. L-Histidinal + H2O + NAD+ <=> L-Histidine + NADH + H+ (R01163, EC 1.1.1.23). Catalysed by histidinol dehydrogenase: K734_09240.

[Reaction sequence 8]
1) L-Aspartate <=> 4-Phospho-L-aspartate. ATP + L-Aspartate <=> ADP + 4-Phospho-L-aspartate (R00480, EC 2.7.2.4). Catalysed by aspartate kinase: K734_07230; bifunctional aspartokinase / homoserine dehydrogenase 2: metL (K734_12410).
2) 4-Phospho-L-aspartate <=> L-Aspartate 4-semialdehyde. L-Aspartate 4-semialdehyde + Orthophosphate + NADP+ <=> 4-Phospho-L-aspartate + NADPH + H+ (R02291, EC 1.2.1.11). Catalysed by aspartate-semialdehyde dehydrogenase: K734_05125.
3) L-Aspartate 4-semialdehyde <=> (2S,4S)-4-Hydroxy-2,3,4,5-tetrahydrodipicolinate. L-Aspartate 4-semialdehyde + Pyruvate <=> (2S,4S)-4-Hydroxy-2,3,4,5-tetrahydrodipicolinate + H2O (R10147, EC 4.3.3.7). Catalysed by 4-hydroxy-tetrahydrodipicolinate synthase: K734_07335.
4) (2S,4S)-4-Hydroxy-2,3,4,5-tetrahydrodipicolinate <=> 2,3,4,5-Tetrahydrodipicolinate. 2,3,4,5-Tetrahydrodipicolinate + NAD+ + H2O <=> (2S,4S)-4-Hydroxy-2,3,4,5-tetrahydrodipicolinate + NADH + H+ (R04198, EC 1.17.1.8). Catalysed by 4-hydroxy-tetrahydrodipicolinate reductase: K734_04935. Alternatively: 2,3,4,5-Tetrahydrodipicolinate + NADP+ + H2O <=> (2S,4S)-4-Hydroxy-2,3,4,5-tetrahydrodipicolinate + NADPH + H+ (R04199, EC 1.17.1.8). Catalysed by 4-hydroxy-tetrahydrodipicolinate reductase: K734_04935.
5) 2,3,4,5-Tetrahydrodipicolinate <=> N-Succinyl-2-L-amino-6-oxoheptanedioate. Succinyl-CoA + 2,3,4,5-Tetrahydrodipicolinate + H2O <=> CoA + N-Succinyl-2-L-amino-6-oxoheptanedioate (R04365, EC 2.3.1.117). Catalysed by 2,3,4,5-tetrahydropyridine-2,6-dicarboxylate N-succinyltransferase: dapD (K734_04260).
6) N-Succinyl-2-L-amino-6-oxoheptanedioate <=> N-Succinyl-LL-2,6-diaminoheptanedioate. N-Succinyl-LL-2,6-diaminoheptanedioate + 2-Oxoglutarate <=> N-Succinyl-2-L-amino-6-oxoheptanedioate + L-Glutamate (R04475, EC 2.6.1.17). Catalysed by acetylornithine/N-succinyldiaminopimelate aminotransferase: argD (K734_11670).
7) N-Succinyl-LL-2,6-diaminoheptanedioate <=> LL-2,6-Diaminoheptanedioate. N-Succinyl-LL-2,6-diaminoheptanedioate + H2O <=> Succinate + LL-2,6-Diaminoheptanedioate (R02734, EC 3.5.1.18). Catalysed by succinyl-diaminopimelate desuccinylase: K734_07310.
8) LL-2,6-Diaminoheptanedioate <=> meso-2,6-Diaminoheptanedioate (R02735, EC 5.1.1.7). Catalysed by diaminopimelate epimerase: dapF (K734_12855).
9) meso-2,6-Diaminoheptanedioate <=> L-Lysine. meso-2,6-Diaminoheptanedioate <=> L-Lysine + CO2 (R00451, EC 4.1.1.20). Catalysed by diaminopimelate decarboxylase: K734_12860.

[Reaction sequence 9]
1) GTP <=> 2,5-Diamino-6-(5-phospho-D-ribosylamino)pyrimidin-4(3H)-one. GTP + 4 H2O <=> Formate + 2,5-Diamino-6-(5-phospho-D-ribosylamino)pyrimidin-4(3H)-one + 2 Orthophosphate (R00425, EC 3.5.4.25). Catalysed by 3,4-dihydroxy 2-butanone 4-phosphate synthase / GTP cyclohydrolase II: K734_09410.
2) 2,5-Diamino-6-(5-phospho-D-ribosylamino)pyrimidin-4(3H)-one <=> 5-Amino-6-(5'-phosphoribosylamino)uracil. 2,5-Diamino-6-(5-phospho-D-ribosylamino)pyrimidin-4(3H)-one + H2O <=> 5-Amino-6-(5'-phosphoribosylamino)uracil + Ammonia (R03459, EC 3.5.4.26). Catalysed by diaminohydroxyphosphoribosylaminopyrimidine deaminase / 5-amino-6-(5-phosphoribosylamino)uracil reductase: K734_09415.
3) 5-Amino-6-(5'-phosphoribosylamino)uracil <=> 5-Amino-6-(5'-phospho-D-ribitylamino)uracil. 5-Amino-6-(5'-phospho-D-ribitylamino)uracil + NADP+ <=> 5-Amino-6-(5'-phosphoribosylamino)uracil + NADPH + H+ (R03458, EC 1.1.1.193). Catalysed by diaminohydroxyphosphoribosylaminopyrimidine deaminase / 5-amino-6-(5-phosphoribosylamino)uracil reductase: K734_09415.
4) 5-Amino-6-(5'-phospho-D-ribitylamino)uracil <=> 5-Amino-6-(1-D-ribitylamino)uracil. 5-Amino-6-(5'-phospho-D-ribitylamino)uracil + H2O <=> 5-Amino-6-(1-D-ribitylamino)uracil + Orthophosphate (R07280, EC 3.1.3.104). Catalysed by FMN hydrolase / 5-amino-6-(5-phospho-D-ribitylamino)uracil phosphatase: K734_12840.
5) New starting compound: D-Ribulose 5-phosphate <=> L-3,4-Dihydroxybutan-2-one 4-phosphate. D-Ribulose 5-phosphate <=> L-3,4-Dihydroxybutan-2-one 4-phosphate + Formate (R07281, EC 4.1.99.12). Catalysed by 3,4-dihydroxy 2-butanone 4-phosphate synthase / GTP cyclohydrolase II: K734_09410.
6) 5-Amino-6-(1-D-ribitylamino)uracil + L-3,4-Dihydroxybutan-2-one 4-phosphate <=> 6,7-Dimethyl-8-(D-ribityl)lumazine. 5-Amino-6-(1-D-ribitylamino)uracil + L-3,4-Dihydroxybutan-2-one 4-phosphate <=> 6,7-Dimethyl-8-(D-ribityl)lumazine + 2 H2O + Orthophosphate (R04457, EC 2.5.1.78). Catalysed by 6,7-dimethyl-8-ribityllumazine synthase: K734_10790.
7) 6,7-Dimethyl-8-(D-ribityl)lumazine <=> Riboflavin. 2 6,7-Dimethyl-8-(D-ribityl)lumazine <=> Riboflavin + 5-Amino-6-(1-D-ribitylamino)uracil (R00066, EC 2.5.1.9). Catalysed by riboflavin synthase: K734_07045.
8) Riboflavin <=> FMN. ATP + Riboflavin <=> ADP + FMN (R00549, EC 2.7.1.26). Catalysed by riboflavin kinase / FMN adenylyltransferase: K734_05680.
9) FMN <=> FAD. ATP + FMN <=> Diphosphate + FAD (R00161, EC 2.7.7.2). Catalysed by riboflavin kinase / FMN adenylyltransferase: K734_05680.

[Reaction sequence 10]
1) L-Leucine <=> 4-Methyl-2-oxopentanoate. L-Leucine + 2-Oxoglutarate <=> 4-Methyl-2-oxopentanoate + L-Glutamate (R01090, EC 2.6.1.42). Catalysed by branched-chain amino acid aminotransferase: K734_07825.
2) 4-Methyl-2-oxopentanoate + Enzyme N6-(lipoyl)lysine => [Dihydrolipoyllysine-residue (2-methylpropanoyl)transferase] S-(3-methylbutanoyl)dihydrolipoyllysine. 4-Methyl-2-oxopentanoate + Thiamin diphosphate <=> 3-Methyl-1-hydroxybutyl-ThPP + CO2 (R07601, EC 1.2.4.4). Catalysed by 2-oxoisovalerate dehydrogenase E1 component subunit alpha: K734_08465; 2-oxoisovalerate dehydrogenase E1 component subunit beta: K734_08460; 2-oxoisovalerate dehydrogenase E1 component: K734_00885. Then: 3-Methyl-1-hydroxybutyl-ThPP + Enzyme N6-(lipoyl)lysine <=> [Dihydrolipoyllysine-residue (2-methylpropanoyl)transferase] S-(3-methylbutanoyl)dihydrolipoyllysine + Thiamin diphosphate (R07602, EC 1.2.4.4). Catalysed by 2-oxoisovalerate dehydrogenase E1 component subunit alpha: K734_08465; 2-oxoisovalerate dehydrogenase E1 component subunit beta: K734_08460; 2-oxoisovalerate dehydrogenase E1 component: K734_00885.
3) [Dihydrolipoyllysine-residue (2-methylpropanoyl)transferase] S-(3-methylbutanoyl)dihydrolipoyllysine <=> 3-Methylbutanoyl-CoA + Enzyme N6-(dihydrolipoyl)lysine. 3-Methylbutanoyl-CoA + Enzyme N6-(dihydrolipoyl)lysine <=> CoA + [Dihydrolipoyllysine-residue (2-methylpropanoyl)transferase] S-(3-methylbutanoyl)dihydrolipoyllysine (R04097, EC 2.3.1.168). Catalysed by 2-oxoisovalerate dehydrogenase E2 component (dihydrolipoyl transacylase): K734_08455.
4) Enzyme N6-(dihydrolipoyl)lysine <=> Enzyme N6-(lipoyl)lysine. Reaction R07618 (K734_02305), as in step 6 of reaction sequence 3.
5) From the product of step 3: 3-Methylbutanoyl-CoA <=> 3-Methylcrotonyl-CoA. 3-Methylbutanoyl-CoA + FAD <=> 3-Methylcrotonyl-CoA + FADH2 (R04095, EC 1.3.8.4, 1.3.8.7). Catalysed by acyl-CoA dehydrogenase: K734_07470; isovaleryl-CoA dehydrogenase: K734_04390.
6) 3-Methylcrotonyl-CoA <=> 3-Methylglutaconyl-CoA. ATP + 3-Methylcrotonyl-CoA + HCO3- <=> ADP + Orthophosphate + 3-Methylglutaconyl-CoA (R04138, EC 6.4.1.4). Catalysed by 3-methylcrotonyl-CoA carboxylase alpha subunit: K734_04405; 3-methylcrotonyl-CoA carboxylase beta subunit: K734_04395.
7) 3-Methylglutaconyl-CoA <=> (S)-3-Hydroxy-3-methylglutaryl-CoA. (S)-3-Hydroxy-3-methylglutaryl-CoA <=> 3-Methylglutaconyl-CoA + H2O (R02085, EC 4.2.1.18). Catalysed by methylglutaconyl-CoA hydratase: K734_04400.
8) (S)-3-Hydroxy-3-methylglutaryl-CoA <=> Acetoacetate. (S)-3-Hydroxy-3-methylglutaryl-CoA <=> Acetyl-CoA + Acetoacetate (R01360, EC 4.1.3.4). Catalysed by hydroxymethylglutaryl-CoA lyase: K734_04410.

[Reaction sequence 11]
1) Chorismate <=> 4-Hydroxybenzoate. 4-Hydroxybenzoate + Pyruvate <=> Chorismate (R01302, EC 4.1.3.40). Catalysed by chorismate lyase: K734_01330.
2) 4-Hydroxybenzoate + all-trans-Polyprenyl diphosphate <=> 4-Hydroxy-3-polyprenylbenzoate. all-trans-Polyprenyl diphosphate + 4-Hydroxybenzoate <=> 4-Hydroxy-3-polyprenylbenzoate + Diphosphate (R05000, EC 2.5.1.39). Catalysed by 4-hydroxybenzoate polyprenyltransferase: K734_01325.
3) 4-Hydroxy-3-polyprenylbenzoate <=> 2-Polyprenylphenol. 2-Polyprenylphenol + CO2 <=> 4-Hydroxy-3-polyprenylbenzoate (R04985, EC 4.1.1.98). Catalysed by 4-hydroxy-3-polyprenylbenzoate decarboxylase: K734_11880; flavin prenyltransferase: K734_11380.
4) 2-Polyprenylphenol <=> 2-Polyprenyl-6-hydroxyphenol. 2-Polyprenylphenol + NADPH + H+ + Oxygen <=> 2-Polyprenyl-6-hydroxyphenol + NADP+ + H2O (R08768, EC 1.14.13.240). Catalysed by 2-polyprenylphenol 6-hydroxylase: K734_10560.
5) 2-Polyprenyl-6-hydroxyphenol <=> 2-Polyprenyl-6-methoxyphenol. 2-Polyprenyl-6-hydroxyphenol + S-Adenosyl-L-methionine <=> 2-Polyprenyl-6-methoxyphenol + S-Adenosyl-L-homocysteine (R08769, EC 2.1.1.222). Catalysed by 2-polyprenyl-6-hydroxyphenyl methylase / 3-demethylubiquinone-9 3-methyltransferase: K734_06840.
6) 2-Polyprenyl-6-methoxyphenol <=> 2-Methoxy-6-all-trans-polyprenyl-1,4-benzoquinol. 2-Polyprenyl-6-methoxyphenol + Oxygen <=> 2-Methoxy-6-all-trans-polyprenyl-1,4-benzoquinol + H2O (R12658, EC 1.14.13.-). Catalysed by 2-octaprenyl-6-methoxyphenol hydroxylase: K734_10565.
7) 2-Methoxy-6-all-trans-polyprenyl-1,4-benzoquinol <=> 5-Methoxy-2-methyl-3-(all-trans-polyprenyl)benzene-1,4-diol. S-Adenosyl-L-methionine + 2-Methoxy-6-all-trans-polyprenyl-1,4-benzoquinol <=> S-Adenosyl-L-homocysteine + 5-Methoxy-2-methyl-3-(all-trans-polyprenyl)benzene-1,4-diol (R09737, EC 2.1.1.201). Catalysed by demethylmenaquinone methyltransferase / 2-methoxy-6-polyprenyl-1,4-benzoquinol methylase: K734_11945.
8) 5-Methoxy-2-methyl-3-(all-trans-polyprenyl)benzene-1,4-diol <=> 3-Demethylubiquinol. 5-Methoxy-2-methyl-3-(all-trans-polyprenyl)benzene-1,4-diol + Reduced acceptor + Oxygen <=> 3-Demethylubiquinol + Acceptor + H2O (R12067, EC 1.14.99.60). Catalysed by 3-demethoxyubiquinol 3-hydroxylase: K734_04720.
9) 3-Demethylubiquinol <=> Ubiquinol. S-Adenosyl-L-methionine + 3-Demethylubiquinol <=> S-Adenosyl-L-homocysteine + Ubiquinol (R12657, EC 2.1.1.64). Catalysed by 2-polyprenyl-6-hydroxyphenyl methylase / 3-demethylubiquinone-9 3-methyltransferase: K734_06840.

[Reaction sequence 12]
1) Oxaloacetate + Propanoyl-CoA <=> 2-Methylcitrate. 2-Methylcitrate + CoA <=> Propanoyl-CoA + Oxaloacetate + H2O (R00931, EC 2.3.3.5). Catalysed by 2-methylcitrate synthase: K734_07165.
2) 2-Methylcitrate <=> 2-Methyl-trans-aconitate. 2-Methylcitrate <=> 2-Methyl-trans-aconitate + H2O (R11263, EC 4.2.1.117). Catalysed by 2-methylcitrate dehydratase (2-methyl-trans-aconitate forming): K734_07160.
3) 2-Methyl-trans-aconitate <=> (Z)-But-2-ene-1,2,3-tricarboxylate (R11264, EC 5.3.3.-). Catalysed by 2-methylaconitate isomerase: K734_07155.
  Alternative to steps 2-3: 2-Methylcitrate <=> (Z)-But-2-ene-1,2,3-tricarboxylate. 2-Methylcitrate <=> (Z)-But-2-ene-1,2,3-tricarboxylate + H2O (R04424, EC 4.2.1.79). Catalysed by 2-methylcitrate dehydratase: prpD (K734_06695).
4) (Z)-But-2-ene-1,2,3-tricarboxylate <=> (2S,3R)-3-Hydroxybutane-1,2,3-tricarboxylate. (2S,3R)-3-Hydroxybutane-1,2,3-tricarboxylate <=> (Z)-But-2-ene-1,2,3-tricarboxylate + H2O (R04425, EC 4.2.1.99). Catalysed by aconitate hydratase 2 / 2-methylisocitrate dehydratase: K734_02340; aconitate hydratase A / 2-methylisocitrate dehydratase: K734_07710.
5) (2S,3R)-3-Hydroxybutane-1,2,3-tricarboxylate <=> Succinate. (2S,3R)-3-Hydroxybutane-1,2,3-tricarboxylate <=> Pyruvate + Succinate (R00409, EC 4.1.3.30). Catalysed by isocitrate/methylisocitrate lyase: K734_03045; methylisocitrate lyase: prpB (K734_07170).
6) Succinate <=> Fumarate. Reaction R02164 (sdhA, K734_07565, K734_07580, K734_07575), as in step 8 of reaction sequence 3.
7) Fumarate <=> (S)-Malate. Reaction R01082 (K734_08590, fumC), as in step 9 of reaction sequence 3.
8) (S)-Malate <=> Oxaloacetate. Reaction R00342 (K734_02360), as in step 10 of reaction sequence 3.

[Reaction sequence 13 (genes listed for only part of it)]
1) Sulfur-carrier protein <=> Adenylyl-[sulfur-carrier protein]. Sulfur-carrier protein + ATP <=> Adenylyl-[sulfur-carrier protein] + Diphosphate (R07459, EC 2.7.7.73). Catalysed by sulfur carrier protein ThiS adenylyltransferase: K734_03845.
2) Adenylyl-[sulfur-carrier protein] <=> Thiocarboxy-[sulfur-carrier protein]. [Enzyme]-S-sulfanylcysteine + Adenylyl-[sulfur-carrier protein] + Reduced acceptor <=> AMP + Thiocarboxy-[sulfur-carrier protein] + [Enzyme]-cysteine + Acceptor (R07461, EC 2.8.1.4). Catalysed by tRNA uracil 4-sulfurtransferase: K734_10745.
3) New starting compound: L-Tyrosine <=> Iminoglycine. L-Tyrosine + S-Adenosyl-L-methionine + Reduced acceptor <=> Iminoglycine + 4-Cresol + 5'-Deoxyadenosine + L-Methionine + Acceptor (R10246, EC 4.1.99.19). Catalysed by 2-iminoacetate synthase: thiH (K734_03860).
4) 1-Deoxy-D-xylulose 5-phosphate + Iminoglycine + Thiocarboxy-[sulfur-carrier protein] <=> 2-[(2R,5Z)-2-Carboxy-4-methylthiazol-5(2H)-ylidene]ethyl phosphate. 1-Deoxy-D-xylulose 5-phosphate + Iminoglycine + Thiocarboxy-[sulfur-carrier protein] <=> 2-[(2R,5Z)-2-Carboxy-4-methylthiazol-5(2H)-ylidene]ethyl phosphate + Sulfur-carrier protein + 2 H2O (R10247, EC 2.8.1.10). Catalysed by thiazole synthase: thiG (K734_03855).
5) 2-[(2R,5Z)-2-Carboxy-4-methylthiazol-5(2H)-ylidene]ethyl phosphate <=> 2-(2-Carboxy-4-methylthiazol-5-yl)ethyl phosphate. Reaction R09977. No gene is listed for this step.
6) New starting compound: Aminoimidazole ribotide <=> 4-Amino-2-methyl-5-(phosphooxymethyl)pyrimidine. Aminoimidazole ribotide + S-Adenosyl-L-methionine <=> 4-Amino-2-methyl-5-(phosphooxymethyl)pyrimidine + 5'-Deoxyadenosine + L-Methionine + Formate + CO (R03472, EC 4.1.99.17). Catalysed by phosphomethylpyrimidine synthase: K734_03835.
7) 4-Amino-2-methyl-5-(phosphooxymethyl)pyrimidine <=> 4-Amino-5-hydroxymethyl-2-methylpyrimidine diphosphate. ATP + 4-Amino-2-methyl-5-(phosphooxymethyl)pyrimidine <=> ADP + 4-Amino-5-hydroxymethyl-2-methylpyrimidine diphosphate (R04509, EC 2.7.4.7). Catalysed by hydroxymethylpyrimidine kinase / phosphomethylpyrimidine kinase / thiamine-phosphate diphosphorylase: K734_03840.
8) 4-Amino-5-hydroxymethyl-2-methylpyrimidine diphosphate + 2-(2-Carboxy-4-methylthiazol-5-yl)ethyl phosphate <=> Thiamin monophosphate. 4-Amino-5-hydroxymethyl-2-methylpyrimidine diphosphate + 2-(2-Carboxy-4-methylthiazol-5-yl)ethyl phosphate <=> Thiamin monophosphate + Diphosphate + CO2 (R10712, EC 2.5.1.3). Catalysed by hydroxymethylpyrimidine kinase / phosphomethylpyrimidine kinase / thiamine-phosphate diphosphorylase: K734_03840.
9) Thiamin monophosphate <=> Thiamin diphosphate. ATP + Thiamin monophosphate <=> ADP + Thiamin diphosphate (R00617, EC 2.7.4.16). Catalysed by thiamine-monophosphate kinase: K734_10780.

[Reaction sequence 14]
1) ADP <=> dADP. dADP + Thioredoxin disulfide + H2O <=> Thioredoxin + ADP (R02017, EC 1.17.4.1). Catalysed by ribonucleoside-diphosphate reductase alpha chain: K734_06850; ribonucleoside-diphosphate reductase beta chain: nrdB (K734_06855).
2) dADP <=> dATP. ATP + dADP <=> ADP + dATP (R01137, EC 2.7.4.6). Catalysed by nucleoside-diphosphate kinase: K734_10260.
3) New starting compound: GDP <=> dGDP. dGDP + Thioredoxin disulfide + H2O <=> GDP + Thioredoxin (R02019, EC 1.17.4.1). Catalysed by ribonucleoside-diphosphate reductase alpha chain: K734_06850; ribonucleoside-diphosphate reductase beta chain: nrdB.
4) dGDP <=> dGTP. ATP + dGDP <=> ADP + dGTP (R01857, EC 2.7.4.6). Catalysed by nucleoside-diphosphate kinase: K734_10260.
5) New starting compound: CDP <=> dCDP. dCDP + Thioredoxin disulfide + H2O <=> Thioredoxin + CDP (R02024, EC 1.17.4.1). Catalysed by ribonucleoside-diphosphate reductase alpha chain: K734_06850; ribonucleoside-diphosphate reductase beta chain: nrdB.
6) dCDP <=> dCTP. ATP + dCDP <=> ADP + dCTP (R02326, EC 2.7.4.6). Catalysed by nucleoside-diphosphate kinase: K734_10260.
7) New starting compound: UDP <=> dUDP. dUDP + Thioredoxin disulfide + H2O <=> Thioredoxin + UDP (R02018, EC 1.17.4.1). Catalysed by ribonucleoside-diphosphate reductase alpha chain: K734_06850; ribonucleoside-diphosphate reductase beta chain: nrdB.
8) dUDP <=> dUTP. ATP + dUDP <=> ADP + dUTP (R02331, EC 2.7.4.6). Catalysed by nucleoside-diphosphate kinase: K734_10260.

[Reaction sequence 15]
1) Oxaloacetate <=> Phosphoenolpyruvate. ATP + Oxaloacetate <=> ADP + Phosphoenolpyruvate + CO2 (R00341, EC 4.1.1.49). Catalysed by phosphoenolpyruvate carboxykinase (ATP): K734_01370.
2) Phosphoenolpyruvate <=> 2-Phospho-D-glycerate. 2-Phospho-D-glycerate <=> Phosphoenolpyruvate + H2O (R00658, EC 4.2.1.11). Catalysed by enolase 1/2/3: K734_03870.
3) 2-Phospho-D-glycerate <=> 3-Phospho-D-glycerate (R01518, EC 5.4.2.12). Catalysed by 2,3-bisphosphoglycerate-independent phosphoglycerate mutase: K734_01165.
4) 3-Phospho-D-glycerate <=> 3-Phospho-D-glyceroyl phosphate. ATP + 3-Phospho-D-glycerate <=> ADP + 3-Phospho-D-glyceroyl phosphate (R01512, EC 2.7.2.3). Catalysed by phosphoglycerate kinase: pgk (K734_11140).
5) 3-Phospho-D-glyceroyl phosphate <=> D-Glyceraldehyde 3-phosphate. D-Glyceraldehyde 3-phosphate + Orthophosphate + NAD+ <=> 3-Phospho-D-glyceroyl phosphate + NADH + H+ (R01061, EC 1.2.1.12). Catalysed by glyceraldehyde 3-phosphate dehydrogenase (phosphorylating): K734_06365.
6) D-Glyceraldehyde 3-phosphate <=> Glycerone phosphate (R01015, EC 5.3.1.1). Catalysed by triosephosphate isomerase (TIM): K734_04885.
7) Glycerone phosphate + D-Glyceraldehyde 3-phosphate <=> D-Fructose 1,6-bisphosphate. D-Fructose 1,6-bisphosphate <=> Glycerone phosphate + D-Glyceraldehyde 3-phosphate (R01068, EC 4.1.2.13). Catalysed by fructose-bisphosphate aldolase, class II: K734_11135.
8) D-Fructose 1,6-bisphosphate <=> D-Fructose 6-phosphate. D-Fructose 1,6-bisphosphate + H2O <=> D-Fructose 6-phosphate + Orthophosphate (R00762, EC 3.1.3.11). Catalysed by fructose-1,6-bisphosphatase I: K734_11390.

[Reaction sequence 16]
1) Chorismate <=> 4-Hydroxybenzoate. Reaction R01302 (K734_01330), as in step 1 of reaction sequence 11.
2) 4-Hydroxybenzoate + all-trans-Polyprenyl diphosphate <=> 4-Hydroxy-3-polyprenylbenzoate. Reaction R05000 (K734_01325), as in step 2 of reaction sequence 11.
3) 4-Hydroxy-3-polyprenylbenzoate <=> 2-Polyprenylphenol. Reaction R04985 (K734_11880, K734_11380), as in step 3 of reaction sequence 11.
4) 2-Polyprenylphenol <=> 2-Polyprenyl-6-hydroxyphenol. 2-Polyprenylphenol + Prephenate + Acceptor <=> 2-Polyprenyl-6-hydroxyphenol + Phenylpyruvate + CO2 + Reduced acceptor (R13439, EC 1.97.1.15). Catalysed by 2-(all-trans-polyprenyl)phenol 6-hydroxylase (prephenate) UbiU: K734_00960; 2-(all-trans-polyprenyl)phenol 6-hydroxylase (prephenate) UbiV: K734_00965.
5) 2-Polyprenyl-6-hydroxyphenol <=> 2-Polyprenyl-6-methoxyphenol. Reaction R08769 (K734_06840), as in step 5 of reaction sequence 11.
6) 2-Polyprenyl-6-methoxyphenol <=> 2-Methoxy-6-all-trans-polyprenyl-1,4-benzoquinol. 2-Polyprenyl-6-methoxyphenol + Prephenate + Acceptor <=> 2-Methoxy-6-all-trans-polyprenyl-1,4-benzoquinol + Phenylpyruvate + CO2 + Reduced acceptor (R13440, EC 1.97.1.15). Catalysed by 2-(all-trans-polyprenyl)phenol 6-hydroxylase (prephenate) UbiU: K734_00960; 2-(all-trans-polyprenyl)phenol 6-hydroxylase (prephenate) UbiV: K734_00965.
7) 2-Methoxy-6-all-trans-polyprenyl-1,4-benzoquinol <=> 5-Methoxy-2-methyl-3-(all-trans-polyprenyl)benzene-1,4-diol. Reaction R09737 (K734_11945), as in step 7 of reaction sequence 11.
8) 5-Methoxy-2-methyl-3-(all-trans-polyprenyl)benzene-1,4-diol <=> 3-Demethylubiquinol. 5-Methoxy-2-methyl-3-(all-trans-polyprenyl)benzene-1,4-diol + Prephenate + Acceptor <=> 3-Demethylubiquinol + Phenylpyruvate + CO2 + Reduced acceptor (R13441, EC 1.97.1.15). Catalysed by 2-(all-trans-polyprenyl)phenol 6-hydroxylase (prephenate) UbiU: K734_00960; 2-(all-trans-polyprenyl)phenol 6-hydroxylase (prephenate) UbiV: K734_00965.
9) 3-Demethylubiquinol <=> Ubiquinol. Reaction R12657 (K734_06840), as in step 9 of reaction sequence 11.

[Reaction sequence 17]
1) Phosphoenolpyruvate + D-Erythrose 4-phosphate <=> 2-Dehydro-3-deoxy-D-arabino-heptonate 7-phosphate. Phosphoenolpyruvate + D-Erythrose 4-phosphate + H2O <=> 2-Dehydro-3-deoxy-D-arabino-heptonate 7-phosphate + Orthophosphate (R01826, EC 2.5.1.54). Catalysed by 3-deoxy-7-phosphoheptulonate synthase: K734_06630.
2) 2-Dehydro-3-deoxy-D-arabino-heptonate 7-phosphate <=> 3-Dehydroquinate. 2-Dehydro-3-deoxy-D-arabino-heptonate 7-phosphate <=> 3-Dehydroquinate + Orthophosphate (R03083, EC 4.2.3.4). Catalysed by 3-dehydroquinate synthase: K734_12445.
3) 3-Dehydroquinate <=> 3-Dehydroshikimate. 3-Dehydroquinate <=> 3-Dehydroshikimate + H2O (R03084, EC 4.2.1.10). Catalysed by 3-dehydroquinate dehydratase II: K734_11500.
4) 3-Dehydroshikimate <=> Shikimate. Shikimate + NADP+ <=> 3-Dehydroshikimate + NADPH + H+ (R02413, EC 1.1.1.25). Catalysed by shikimate dehydrogenase: K734_00120.
5) Shikimate <=> Shikimate 3-phosphate. ATP + Shikimate <=> ADP + Shikimate 3-phosphate (R02412, EC 2.7.1.71). Catalysed by shikimate kinase: K734_12440.
6) Shikimate 3-phosphate <=> 5-O-(1-Carboxyvinyl)-3-phosphoshikimate. Phosphoenolpyruvate + Shikimate 3-phosphate <=> Orthophosphate + 5-O-(1-Carboxyvinyl)-3-phosphoshikimate (R03460, EC 2.5.1.19). Catalysed by 3-phosphoshikimate 1-carboxyvinyltransferase: K734_06820.
7) 5-O-(1-Carboxyvinyl)-3-phosphoshikimate <=> Chorismate. 5-O-(1-Carboxyvinyl)-3-phosphoshikimate <=> Chorismate + Orthophosphate (R01714, EC 4.2.3.5). Catalysed by chorismate synthase: K734_04480.

[Reaction sequence 18]
1) D-Erythrose 4-phosphate <=> 4-Phospho-D-erythronate. D-Erythrose 4-phosphate + NAD+ + H2O <=> 4-Phospho-D-erythronate + NADH + H+ (R01825, EC 1.2.1.72). Catalysed by D-erythrose 4-phosphate dehydrogenase: K734_11145.
2) 4-Phospho-D-erythronate <=> 2-Oxo-3-hydroxy-4-phosphobutanoate. 4-Phospho-D-erythronate + NAD+ <=> 2-Oxo-3-hydroxy-4-phosphobutanoate + NADH + H+ (R04210, EC 1.1.1.290). Catalysed by erythronate-4-phosphate dehydrogenase: K734_05130.
3) 2-Oxo-3-hydroxy-4-phosphobutanoate <=> O-Phospho-4-hydroxy-L-threonine. O-Phospho-4-hydroxy-L-threonine + 2-Oxoglutarate <=> 2-Oxo-3-hydroxy-4-phosphobutanoate + L-Glutamate (R05085, EC 2.6.1.52). Catalysed by phosphoserine aminotransferase: K734_06830.
4) O-Phospho-4-hydroxy-L-threonine <=> 2-Amino-3-oxo-4-phosphonooxybutyrate. O-Phospho-4-hydroxy-L-threonine + NAD+ <=> 2-Amino-3-oxo-4-phosphonooxybutyrate + NADH + H+ (R05681, EC 1.1.1.262). Catalysed by 4-hydroxythreonine-4-phosphate dehydrogenase: K734_11235.
5) 2-Amino-3-oxo-4-phosphonooxybutyrate <=> 3-Amino-2-oxopropyl phosphate. 2-Amino-3-oxo-4-phosphonooxybutyrate <=> 3-Amino-2-oxopropyl phosphate + CO2 (R07406, EC 1.1.1.262). Catalysed by 4-hydroxythreonine-4-phosphate dehydrogenase: K734_11235.
6) 3-Amino-2-oxopropyl phosphate <=> Pyridoxine phosphate. 3-Amino-2-oxopropyl phosphate + 1-Deoxy-D-xylulose 5-phosphate <=> Pyridoxine phosphate + Orthophosphate + 2 H2O (R05838, EC 2.6.99.2). Catalysed by pyridoxine 5-phosphate synthase: K734_04055.
7) Pyridoxine phosphate <=> Pyridoxal phosphate. Pyridoxine phosphate + Oxygen <=> Hydrogen peroxide + Pyridoxal phosphate (R00278, EC 1.4.3.5). Catalysed by pyridoxamine 5'-phosphate oxidase: K734_06080.

Name of this pathway: Metabolic pathways - Idiomarina loihiensis GSL 199
KEGG pathway ili01100
